One subsystem of gapfilled_cpd00149_c0 (C-CoMP-STC/GEM-mit1002), a genome-scale metabolic model of an organism or community that the file does not name: 12 reactions and 17 genes.
The model file names no subsystems; reactions are grouped by the subsystem or pathway that their identifiers have in BiGG, VMH, KEGG or MetaCyc, so a group may be only a fragment of its pathway.

reaction | equation | compartment | EC | gene rule | PMID
Octanoyl-CoA:oxygen 2-oxidoreductase | FAD + H+ + Octanoyl-CoA <=> FADH2 + (2E)-Octenoyl-CoA | cytosol | 1.3.3.6, 1.3.99.-, 1.3.99.13 | 2137 or 2784 or 1683 or 2233 or 2818 or 81 | -
(S)-3-Hydroxybutanoyl-CoA:NAD+ oxidoreductase | NAD + (S)-3-Hydroxybutyryl-CoA <=> NADH + H+ + Acetoacetyl-CoA | cytosol | 1.1.1.211, 1.1.1.35 | 1681 or 1248 or 555 or 1273 or 555 or 2174 or 1681 or 1248 or 2481 | -
Acetyl-CoA:acetyl-CoA C-acetyltransferase | 2 Acetyl-CoA <=> CoA + Acetoacetyl-CoA | cytosol | 2.3.1.9 | 1607 or 1682 or 554 or 1247 or 1682 | -
Lauroyl-CoA:(acceptor) 2,3-oxidoreductase | FAD + H+ + Lauroyl-CoA <=> FADH2 + (2E)-Dodecenoyl-CoA | cytosol | 1.3.3.6, 1.3.99.-, 1.3.99.13 | 2784 or 1683 or 2233 or 2818 or 81 | -
Decanoyl-CoA:(acceptor) 2,3-oxidoreductase | FAD + H+ + Decanoyl-CoA <=> FADH2 + (2E)-Decenoyl-CoA | cytosol | 1.3.3.6, 1.3.99.-, 1.3.99.13 | 2137 or 2784 or 1683 or 2233 or 2818 or 81 | -
Glutaryl-CoA:(acceptor) 2,3-oxidoreductase (decarboxylating) | FAD + H+ + Glutaryl-CoA => CO2 + Crotonyl-CoA + FADH2 | cytosol | 1.3.99.7 | 2784 or 1683 or 2233 or 2818 or 81 | -
Butanoyl-CoA:oxygen 2-oxidoreductase | Crotonyl-CoA + FADH2 => FAD + H+ + Butyryl-CoA | cytosol | 1.3.3.6, 1.3.8.1, 1.3.99.- | 2784 or 1683 or 2233 or 2818 or 81 or 702 | -
(S)-3-Hydroxybutanoyl-CoA hydro-lyase | (S)-3-Hydroxybutyryl-CoA <=> H2O + Crotonyl-CoA | cytosol | 4.2.1.-, 4.2.1.17, 4.2.1.55 | 1273 or 555 or 2174 or 1681 or 1248 or 2481 | -
Tetradecanoyl-CoA:(acceptor) 2,3-oxidoreductase | FAD + H+ + Myristoyl-CoA <=> FADH2 + (2E)-Tetradecenoyl-CoA | cytosol | 1.3.3.6, 1.3.99.-, 1.3.99.13 | 2137 or 2784 or 1683 or 2233 or 2818 or 81 | -
(S)-3-Hydroxybutanoyl-CoA 3-epimerase | (S)-3-Hydroxybutyryl-CoA <=> (R)-3-Hydroxybutanoyl-CoA | cytosol | 5.1.2.3 | 1681 or 1248 or 555 | -
Palmitoyl-CoA:oxygen 2-oxidoreductase | FAD + H+ + Palmitoyl-CoA <=> FADH2 + (2E)-Hexadecenoyl-CoA | cytosol | 1.3.3.6, 1.3.8.9, 1.3.99.- | 2137 or 2784 or 1683 or 2233 or 2818 or 81 | -
Hexanoyl-CoA:(acceptor) 2,3-oxidoreductase | FAD + H+ + Hexanoyl-CoA <=> FADH2 + (2E)-Hexenoyl-CoA | cytosol | 1.3.3.6, 1.3.8.1, 1.3.99.- | 2137 or 2784 or 1683 or 2233 or 2818 or 81 or 702 | -

Genes: 2137, 2784, 1683, 2233, 2818, 81, 1681, 1248, 555, 1273, 2174, 2481, 1607, 1682, 554, 1247, 702

Subsystem: Fatty Acid Degradation